Galactose metabolism in Streptococcus pneumoniae CDC0288 04
Subsystem of AGORA2 Streptococcus pneumoniae CDC0288 04, a genome-scale metabolic model of Streptococcus pneumoniae CDC0288 04, version 2.01. It holds 10 reactions and 12 genes.

1. 6-phospho-beta-galactosidase, EC 3.2.1.85
   H2O + Lactose 6-phosphate ⇌ 6-Phospho-D-galactose + D-glucose  (cytosol)

2. 6-phospho-beta-galactosidase, EC 3.2.1.85
   H2O + Lactose 6-phosphate ⇌ 6-Phospho-D-galactose + beta D-glucose  (cytosol)
   Genes: SP28804_RS06745

3. galactose-6-phosphate isomerase, EC 5.3.1.26
   6-Phospho-D-galactose ⇌ D-Tagatose 6-phosphate  (cytosol)
   Genes: SP28804_RS06780 or SP28804_RS06775

4. b-galactosidase, EC 3.2.1.23
   H2O + Lactose → D-Galactose + D-glucose  (cytosol)
   Genes: SP28804_RS12385 or SP28804_RS12090

5. Galactokinase, EC 2.7.1.6
   ATP + D-Galactose → ADP + D-galactopyranose 1-phosphate + H+  (cytosol)
   Genes: SP28804_RS10120

6. Galactose-1-Phosphate Uridylyltransferase, EC 2.7.7.10, 2.7.7.64
   D-galactopyranose 1-phosphate + H+ + UTP ⇌ Diphosphate + UDP-D-galactose(2-)  (cytosol)
   Genes: SP28804_RS10125

7. UDPglucose 4-Epimerase, EC 5.1.3.2
   UDPglucose ⇌ UDP-D-galactose(2-)  (cytosol)
   Genes: SP28804_RS10215 or SP28804_RS03125 or SP28804_RS08485

8. UDPglucose-Hexose-1-Phosphate Uridylyltransferase, EC 2.7.7.12
   D-galactopyranose 1-phosphate + UDPglucose ⇌ D-Glucose 1-phosphate + UDP-D-galactose(2-)  (cytosol)

9. UTP-Glucose-1-Phosphate Uridylyltransferase, EC 2.7.7.9
   D-Glucose 1-phosphate + H+ + UTP ⇌ Diphosphate + UDPglucose  (cytosol)
   Genes: SP28804_RS09010

10. Tagatose-bisphosphate aldolase, EC 4.1.2.40
   D-Tagatose 1,6-biphosphate ⇌ Dihydroxyacetone phosphate + Glyceraldehyde 3-phosphate  (cytosol)
   Genes: SP28804_RS06765